Cardiolipin Biosynthesis CL(16:0/18:2(9Z,12Z)/18:4(6Z,9Z,12Z,15Z)/18:0) (SMP0280925)

Organism: Mus musculus
Category: Metabolite Pathway / Metabolic

Summary:
Cardiolipin (CL) is an important component of the inner mitochondrial membrane where it constitutes about 20% of the total lipid composition. It is essential for the optimal function of numerous enzymes that are involved in mitochondrial energy metabolism (Wikipedia). Cardiolipin biosynthesis occurs mainly in the mitochondria, but there also exists an alternative synthesis route for CDP-diacylglycerol that takes place in the endoplasmic reticulum. This second route may supplement this pathway. All membrane-localized enzymes are coloured dark green in the image. First, dihydroxyacetone phosphate (or glycerone phosphate) from glycolysis is used by the cytosolic enzyme glycerol-3-phosphate dehydrogenase [NAD(+)] to synthesize sn-glycerol 3-phosphate. Second, the mitochondrial outer membrane enzyme glycerol-3-phosphate acyltransferase esterifies an acyl-group to the sn-1 position of sn-glycerol 3-phosphate to form 1-acyl-sn-glycerol 3-phosphate (lysophosphatidic acid or LPA). Third, the enzyme 1-acyl-sn-glycerol-3-phosphate acyltransferase converts LPA into phosphatidic acid (PA or 1,2-diacyl-sn-glycerol 3-phosphate) by esterifying an acyl-group to the sn-2 position of the glycerol backbone. PA is then transferred to the inner mitochondrial membrane to continue cardiolipin synthesis. Fourth, magnesium-dependent phosphatidate cytidylyltransferase catalyzes the conversion of PA into CDP-diacylglycerol. Fifth, CDP-diacylglycerol--glycerol-3-phosphate 3-phosphatidyltransferase synthesizes phosphatidylglycerophosphate (PGP). Sixth, phosphatidylglycerophosphatase and protein-tyrosine phosphatase dephosphorylates PGP to form phosphatidylglycerol (PG). Last, cardiolipin synthase catalyzes the synthesis of cardiolipin by transferring a phosphatidyl group from a second CDP-diacylglycerol to PG. It requires a divalent metal cation cofactor.

References:
PMID 3027100, PMID 3755721, PMID 3015943, PMID 1721057, PMID 16682971, PMID 16141072